One subsystem of AGORA2 Escherichia coli P0304816 2, a genome-scale metabolic model of Escherichia coli P0304816 2, version 2.01: 33 reactions and 41 genes.

reaction | equation | compartment | EC | gene rule | PMID
6-phospho-beta-glucosidase | H2O + Salicin 6-phosphate => 2-(Hydroxymethyl)phenol + D-Glucose 6-phosphate | cytosol | 3.2.1.86 | ECP03048162_RS22435 or ECP03048162_RS10495 or ECP03048162_RS18340 | -
alpha-D-Glucose 6-phosphate ketol-isomerase | D-Glucose 6-phosphate <=> beta-D-glucose 6-phosphate | cytosol | 5.3.1.9 | ECP03048162_RS24040 | -
beta-D-Glucose 6-phosphate ketol-isomerase | beta-D-glucose 6-phosphate <=> D-Fructose 6-phosphate | cytosol | 5.3.1.9 | ECP03048162_RS24040 | -
Phosphofructokinase | ATP + D-Fructose 6-phosphate => ADP + D-Fructose 1,6-bisphosphate + H+ | cytosol | 2.7.1.11 | 1116178.3.2206_23.peg or 1116178.3.4566_22.peg | -
Fructose-Bisphosphate Aldolase | D-Fructose 1,6-bisphosphate <=> Dihydroxyacetone phosphate + Glyceraldehyde 3-phosphate | cytosol | 4.1.2.13 | 1116178.3.2637_4.peg or 1116178.3.3588_5.peg | -
Triose-Phosphate Isomerase | Dihydroxyacetone phosphate <=> Glyceraldehyde 3-phosphate | cytosol | 5.3.1.1 | 1116178.3.4569_45.peg | -
Glyceraldehyde-3-Phosphate Dehydrogenase | Glyceraldehyde 3-phosphate + NAD+ + phosphate <=> 3-Phospho-D-glyceroyl phosphate + H+ + NADH | cytosol | 1.2.1.12, 1.2.1.59 | 1116178.3.2301_11.peg | -
Acylphosphatase | 3-Phospho-D-glyceroyl phosphate + H2O => 3-Phospho-D-glycerate + H+ + phosphate | cytosol | 3.6.1.7 | ECP03048162_RS07400 | -
Phosphoglycerate Kinase | 3-Phospho-D-glycerate + ATP <=> 3-Phospho-D-glyceroyl phosphate + ADP | cytosol | 2.7.2.3 | 1116178.3.3589_30.peg | -
Phosphoglycerate Mutase | D-Glycerate 2-phosphate <=> 3-Phospho-D-glycerate | cytosol | 5.4.2.1, 5.4.2.11, 5.4.2.12 | 1116178.3.1202_33.peg or 1116178.3.5148_33.peg | -
Fructose-Bisphosphatase | D-Fructose 1,6-bisphosphate + H2O => D-Fructose 6-phosphate + phosphate | cytosol | 3.1.3.11 | 1116178.3.3598_10.peg or 1116178.3.4575_10.peg or 1116178.3.4900_8.peg | -
Glucose-6-Phosphate Isomerase | D-Glucose 6-phosphate <=> D-Fructose 6-phosphate | cytosol | 5.3.1.9 | 1116178.3.4676_27.peg | -
phosphoglucomutase | beta D-Glucose 1-phosphate <=> beta-D-glucose 6-phosphate | cytosol | 5.4.2.2 | ECP03048162_RS09785 | -
Phosphoglucomutase | D-Glucose 1-phosphate <=> D-Glucose 6-phosphate | cytosol | 5.4.2.2, 5.4.2.5, 5.4.2.8 | ECP03048162_RS05685 | -
Salicin 6 phosphate glucohydrolase | H2O + Salicin 6-phosphate => 2-(Hydroxymethyl)phenol + beta-D-glucose 6-phosphate | cytosol | 3.2.1.86 | ECP03048162_RS17070 or (ECP03048162_RS10495 or ECP03048162_RS22435 or ECP03048162_RS18340) | -
Arbutin 6-phosphate glucohydrolase | Arbutin 6-phosphate + H2O => D-Glucose 6-phosphate + Hydroquinone | cytosol | 3.2.1.86 | ECP03048162_RS22435 or ECP03048162_RS10495 or ECP03048162_RS18340 | -
Arbutin 6-phosphate glucohydrolase | Arbutin 6-phosphate + H2O => beta-D-glucose 6-phosphate + Hydroquinone | cytosol | 3.2.1.86 | ECP03048162_RS17070 or (ECP03048162_RS22435 or ECP03048162_RS10495 or ECP03048162_RS18340) | -
Acetyl Coenzyme A Synthetase | Acetate + ATP + CoA => Acetyl-CoA + AMP + Diphosphate | cytosol | 6.2.1.1 | ECP03048162_RS24280 | -
pyruvate dehydrogenase (dihydrolipoamide) reversible | S-Acetyldihydrolipoamide + CoA <=> Acetyl-CoA + dihydrolipoamide | cytosol | 2.3.1.12 | ECP03048162_RS02595 | -
pyruvate dehydrogenase (dihydrolipoamide dehydrogenase) | dihydrolipoamide + NAD+ => H+ + lipoamide + NADH | cytosol | 1.8.1.4 | ECP03048162_RS02600 or ECP03048162_RS02600 or ECP03048162_RS03930 | -
alcohol dehydrogenase (ethanol) | Ethanol + NAD+ <=> Acetaldehyde + H+ + NADH | cytosol | 1.1.1.1, 1.1.1.71 | ECP03048162_RS21725 or ECP03048162_RS09245 or ECP03048162_RS10210 or ECP03048162_RS04085 or ECP03048162_RS28700 | -
6-phospho-beta-glucosidase | 6-Phospho-beta-D-glucosyl-(1,4)-D-glucose + H2O => D-Glucose 6-phosphate + D-glucose | cytosol | 3.2.1.86 | ECP03048162_RS10495 or ECP03048162_RS22435 or ECP03048162_RS18340 | -
aldose 1-epimerase (glucose), reversible | beta D-glucose <=> D-glucose | cytosol | 5.1.3.3 | ECP03048162_RS06255 | -
Hexokinase (D-Glucose:ATP) | ATP + D-glucose => ADP + D-Glucose 6-phosphate + H+ | cytosol | 2.7.1.1, 2.7.1.2 | ECP03048162_RS15005 | -
Enolase | D-Glycerate 2-phosphate <=> H2O + Phosphoenolpyruvate | cytosol | 4.2.1.11 | 1116178.3.3389_3.peg | -
Pyruvate Kinase | ADP + H+ + Phosphoenolpyruvate => ATP + Pyruvate | cytosol | 2.7.1.40 | 1116178.3.2157_36.peg or 1116178.3.2405_36.peg | -
L-Lactate Dehydrogenase | L-lactate + NAD+ <=> H+ + NADH + Pyruvate | cytosol | 1.1.1.27 | ECP03048162_RS21835 | -
phosphoenolpyruvate synthase | ATP + H2O + Pyruvate => AMP + 2 H+ + Phosphoenolpyruvate + phosphate | cytosol | 2.7.9.2 | ECP03048162_RS11320 | -
fructose-1-phosphate kinase | ATP + D-Fructose 1-phosphate => ADP + D-Fructose 1,6-bisphosphate + H+ | cytosol | 2.7.1.56 | unknown gene and ECP03048162_RS13995 | -
Glucose-1-phosphatase, irreversible | D-Glucose 1-phosphate + H2O => D-glucose + phosphate | cytosol | - | ECP03048162_RS07935 | -
glucose-1-phosphate adenylyltransferase | ATP + D-Glucose 1-phosphate + H+ => ADP alpha-D-glucoside(2-) + Diphosphate | cytosol | 2.7.7.27 | ECP03048162_RS20865 and unknown gene | -
ATPD-glucose 6-phosphotransferase | ATP + beta D-glucose => ADP + beta-D-glucose 6-phosphate + H+ | cytosol | 2.7.1.1 | ECP03048162_RS15005 | -
Phosphofructokinase | ATP + D-Tagatose 6-phosphate => ADP + H+ + D-Tagatose 1,6-biphosphate | cytosol | 2.7.1.11 | (ECP03048162_RS13995 and unknown gene) or ECP03048162_RS23425 | -

Genes: ECP03048162_RS22435, ECP03048162_RS10495, ECP03048162_RS18340, ECP03048162_RS17070, ECP03048162_RS24280, ECP03048162_RS07400, ECP03048162_RS21725, ECP03048162_RS09245, ECP03048162_RS10210, ECP03048162_RS04085, ECP03048162_RS28700, 1116178.3.3389_3.peg, 1116178.3.2637_4.peg, 1116178.3.3588_5.peg, 1116178.3.3598_10.peg, 1116178.3.4575_10.peg, 1116178.3.4900_8.peg, ECP03048162_RS13995, ECP03048162_RS07935, ECP03048162_RS24040, ECP03048162_RS06255, 1116178.3.2301_11.peg, ECP03048162_RS20865, ECP03048162_RS15005, ECP03048162_RS21835, ECP03048162_RS02595, ECP03048162_RS02600, ECP03048162_RS03930, 1116178.3.2206_23.peg, 1116178.3.4566_22.peg, ECP03048162_RS23425, 1116178.3.4676_27.peg, 1116178.3.3589_30.peg, 1116178.3.1202_33.peg, 1116178.3.5148_33.peg, ECP03048162_RS05685, ECP03048162_RS09785, ECP03048162_RS11320, 1116178.3.2157_36.peg, 1116178.3.2405_36.peg, 1116178.3.4569_45.peg

Subsystem: Glycolysis/gluconeogenesis